Aminobenzoate degradation in Fusobacterium nucleatum subsp. nucleatum
Subsystem of 76856.6 (emmamglass/PATHGENN), a genome-scale metabolic model of Fusobacterium nucleatum subsp. nucleatum. It holds 4 reactions and 9 genes.
The model file names no subsystems; reactions are grouped by the subsystem or pathway that their identifiers have in BiGG, VMH, KEGG or MetaCyc, so a group may be only a fragment of its pathway.
Identifiers like fnu:FN1857 are KEGG genes, often of other species, which seem to stand in for this genome's matching genes.

- 3-Hydroxy-5-oxohexanoate + Acetyl-CoA <=> 3-Hydroxy-5-oxohexanoyl-CoA + Acetate in the cytosol. 3-hydroxy-5-oxohexanoyl-CoA:acetate CoA-transferase (EC 2.8.3.-, 2.8.3.8), encoded by fnu:FN1857 or arf:AR1Y2_0564 or fmo:C4N19_04930 or fnu:FN1856.
- (S)-Mandelate + FMN <=> Benzoylformate + FMNH2 in the cytosol. (S)-2-Hydroxy-2-Phenylacetate:Acceptor 2-Oxidoreductase (EC 1.1.99.31), encoded by bhm:D558_0941.
- Benzamide + H2O => NH3 + Benzoate in the cytosol. Acylamide aminohydrolase (EC 3.5.1.4), encoded by lagg:B0E33_10030 or vei:Veis_0353.
- 4-Nitrophenyl phosphate + H2O <=> PNP + Phosphate in the cytosol. 4-Nitrophenylphosphatase (EC 3.1.3.1, 3.1.3.2, 3.1.3.41), encoded by fhw:RN87_09595 or fnu:FN0048.